# Carbapenem biosynthesis - Treponema pallidum subsp. pallidum Mexico A
KEGG pathway tpo00332
Organism: Treponema pallidum subsp. pallidum Mexico A (Prokaryotes > Bacteria > Spirochaetota > Treponema)
Derived from the reference map by orthology, which does not show that the pathway is active here.
Class: Metabolism > Biosynthesis of other secondary metabolites

[Reactions]
* L-Glutamate => L-Glutamyl 5-phosphate. ATP + L-Glutamate <=> ADP + L-Glutamyl 5-phosphate (R00239, EC 2.7.2.11). Catalysed by glutamate 5-kinase: proB (TPAMA_0351).
* L-Glutamyl 5-phosphate => L-Glutamate 5-semialdehyde. L-Glutamate 5-semialdehyde + Orthophosphate + NADP+ <=> L-Glutamyl 5-phosphate + NADPH + H+ (R03313, EC 1.2.1.41). Catalysed by glutamate-5-semialdehyde dehydrogenase: proA (TPAMA_0350).
